# Glycerolipid metabolism - Flavobacterium sp. SLB02
KEGG pathway flz00561
Organism: Flavobacterium sp. SLB02 (Prokaryotes > Bacteria > Bacteroidota > Flavobacterium)
The steps and any description are KEGG's general ones. This genome's genes are matched to them by orthology.
Only part of this genome's gene assignments is listed here.
Class: Metabolism > Lipid metabolism

Reactions:
  Glycerol => sn-Glycerol 3-phosphate. ATP + Glycerol <=> ADP + sn-Glycerol 3-phosphate (R00847, EC 2.7.1.30). Catalysed by glycerol kinase: glpK (GIY83_00980).
